One subsystem of 158787.0 (lanl/friendlyNets), a genome-scale metabolic model of Bifidobacterium scardovii: 11 reactions and 6 genes.
The model file names no subsystems; reactions are grouped by the subsystem or pathway that their identifiers have in BiGG, VMH, KEGG or MetaCyc, so a group may be only a fragment of its pathway.

reaction | equation | compartment | EC | gene rule | PMID
GTP 8,9-hydrolase | H2O + GTP => Formamidopyrimidine nucleoside triphosphate | cytosol | 3.5.4.16 | KFI91529.1 | -
formamidopyrimidine nucleoside triphosphate amidohydrolase | Formamidopyrimidine nucleoside triphosphate + H2O <=> Formate + 2,5-Diaminopyrimidine nucleoside triphosphate + H+ | cytosol | 3.5.4.16 | KFI91529.1 | -
2,5-Diaminopyrimidine nucleoside triphosphate mutase | 2,5-Diaminopyrimidine nucleoside triphosphate <=> 2,5-Diamino-6-(5'-triphosphoryl-3',4'-trihydroxy-2'-oxopentyl)- amino-4-oxopyrimidine | cytosol | 3.5.4.16 | KFI91529.1 | -
2-Amino-4-hydroxy-6-(erythro-1,2,3-trihydroxypropyl) dihydropteridine triphosphate hydrolase | 2,5-Diamino-6-(5'-triphosphoryl-3',4'-trihydroxy-2'-oxopentyl)- amino-4-oxopyrimidine => 7,8-Dihydroneopterin 3'-triphosphate + H2O | cytosol | 3.5.4.16 | KFI91529.1 or KFI95087.1 | -
2-Amino-4-hydroxy-6-(erythro-1,2,3-trihydroxypropyl) dihydropteridine triphosphate phosphohydrolase (alkaline optimum) | 3 H2O + 7,8-Dihydroneopterin 3'-triphosphate => 3 Phosphate + 3 H+ + Dihydroneopterin | cytosol | 3.1.3.1 | KFI90104.1 | -
2-amino-4-hydroxy-6-(D-erythro-1,2,3-trihydroxypropyl)-7,8-dihydropteridine glycolaldehyde-lyase | Dihydroneopterin <=> Glycolaldehyde + 6-hydroxymethyl dihydropterin | cytosol | 4.1.2.25 | KFI91527.1 | -
ATP:2-amino-4-hydroxy-6-hydroxymethyl-7,8-dihydropteridine 6'-pyrophosphotransferase | ATP + 6-hydroxymethyl dihydropterin => AMP + H+ + 2-Amino-4-hydroxy-6-hydroxymethyl-7-8-dihydropteridinediphosphate | cytosol | 2.7.6.3 | KFI91527.1 | -
2-amino-4-hydroxy-6-hydroxymethyl-7,8-dihydropteridine-diphosphate:4-aminobenzoate 2-amino-4-hydroxydihydropteridine-6-methenyltransferase | ABEE + 2-Amino-4-hydroxy-6-hydroxymethyl-7-8-dihydropteridinediphosphate => PPi + H+ + Dihydropteroate | cytosol | 2.5.1.15 | KFI91527.1 or KFI91528.1 | -
2-amino-4-hydroxy-6-hydroxymethyl-7,8-dihydropteridine:4-aminobenzoate 2-amino-4-hydroxydihydropteridine-6-methenyltransferase | ABEE + 6-hydroxymethyl dihydropterin <=> H2O + Dihydropteroate | cytosol | 2.5.1.15 | KFI91527.1 or KFI91528.1 | -
7,8-dihydropteroate:L-glutamate ligase (ADP-forming) | ATP + L-Glutamate + Dihydropteroate => ADP + Phosphate + H+ + Dihydrofolate | cytosol | 6.3.2.12, 6.3.2.17 | KFI94524.1 and KFI94524.1 | -
Tetrahydrofolate:L-glutamate gamma-ligase (ADP-forming) | ATP + L-Glutamate + Tetrahydrofolate => THF-L-glutamate + ADP + Phosphate + H+ | cytosol | 6.3.2.17 | KFI94524.1 | -

Subsystem: Folate biosynthesis